Biosynthesis of unsaturated fatty acids in Limosilactobacillus fermentum IFO 3956
Subsystem of Lactobacillus fermentum IFO 3956 (Tjmoutinho/Lactobacillus), a genome-scale metabolic model of Limosilactobacillus fermentum IFO 3956. It holds 10 reactions and 1 gene.
The model file names no subsystems; reactions are grouped by the subsystem or pathway that their identifiers have in BiGG, VMH, KEGG or MetaCyc, so a group may be only a fragment of its pathway.

- H2O + alpha-Linolenoyl-CoA <-> CoA + 2 H+ + Linolenate in the cytosol. rxn11713 (EC 3.1.2.2), encoded by 334390_._5_._peg_._1783.
- H2O + (5Z,8Z,11Z,14Z,17Z)-Icosapentaenoyl-CoA <-> CoA + 2 H+ + Eicosapentaenoic acid in the cytosol. rxn11714 (EC 3.1.2.2), encoded by 334390_._5_._peg_._1783.
- H2O + Linoleoyl-CoA <-> CoA + 2 H+ + Linoleate in the cytosol. Linoleoyl-CoA hydrolase (EC 3.1.2.-, 3.1.2.2), encoded by 334390_._5_._peg_._1783.
- H2O + Oleoyl-CoA <-> CoA + 2 H+ + Oleate in the cytosol. Oleoyl-CoA hydrolase (EC 3.1.2.-, 3.1.2.2), encoded by 334390_._5_._peg_._1783.
- H2O + Arachidonyl-CoA <-> CoA + 2 H+ + Arachidonate in the cytosol. rxn11718 (EC 3.1.2.2), encoded by 334390_._5_._peg_._1783.
- H2O + Icosanoyl-CoA <-> CoA + 2 H+ + Arachidic acid in the cytosol. Icosanoyl-CoA hydrolase (EC 3.1.2.2), encoded by 334390_._5_._peg_._1783.
- H2O + (4Z,7Z,10Z,13Z,16Z,19Z)-Docosahexaenoyl-CoA <-> CoA + 2 H+ + Docosahexaenoic acid in the cytosol. rxn11715 (EC 3.1.2.2), encoded by 334390_._5_._peg_._1783.
- H2O + strcoa <-> CoA + H+ + ocdca in the cytosol. Stearoyl-CoA hydrolase (EC 3.1.2.2), encoded by 334390_._5_._peg_._1783.
- H2O + 8,11,14-Icosatrienoyl-CoA <-> CoA + 2 H+ + 8,11,14-Icosatrienoate in the cytosol. rxn11717 (EC 3.1.2.2), encoded by 334390_._5_._peg_._1783.
- H2O + gamma-Linolenoyl-CoA <-> CoA + 2 H+ + Gamolenic acid in the cytosol. rxn11716 (EC 3.1.2.2), encoded by 334390_._5_._peg_._1783.